Model Exported from COBRA Toolbox (emilpaulitz/PCM): Reactions with no subsystem (part 3 of 3)
Organism: an organism or community that the file does not name
676 reactions and 525 genes.

- prot_pool -> prot_G01001 in the chloroplast. usage_prot_G01001, encoded by ATBla_1_4G43290.
- prot_pool -> prot_G01005 in the chloroplast. usage_prot_G01005, encoded by ATBla_1_4G35750.
- prot_pool -> prot_G01010 in the chloroplast. usage_prot_G01010, encoded by ATBla_1_4G19510.
- prot_pool -> prot_G01011 in the chloroplast. usage_prot_G01011, encoded by ATBla_1_4G21530.
- prot_pool -> prot_G01024 in the chloroplast. usage_prot_G01024, encoded by ATBla_1_4G36760.
- prot_pool -> prot_G01037 in the chloroplast. usage_prot_G01037, encoded by ATBla_1_4G46550.
- prot_pool -> prot_G01041 in the chloroplast. usage_prot_G01041, encoded by ATBla_1_4G41720.
- prot_pool -> prot_G01046 in the chloroplast. usage_prot_G01046, encoded by ATBla_1_4G20130.
- prot_pool -> prot_G01049 in the chloroplast. usage_prot_G01049, encoded by ATBla_1_4G44790.
- prot_pool -> prot_G01052 in the chloroplast. usage_prot_G01052, encoded by ATBla_1_4G29940.
- prot_pool -> prot_G01068 in the chloroplast. usage_prot_G01068, encoded by ATBla_1_4G25630.
- prot_pool -> prot_G01069 in the chloroplast. usage_prot_G01069, encoded by ATBla_1_4G34340.
- prot_pool -> prot_G01075 in the chloroplast. usage_prot_G01075, encoded by ATBla_1_4G40600.
- prot_pool -> prot_G01076 in the chloroplast. usage_prot_G01076, encoded by ATBla_1_4G32560.
- prot_pool -> prot_G01083 in the chloroplast. usage_prot_G01083, encoded by ATBla_1_4G41320.
- prot_pool -> prot_G01085 in the chloroplast. usage_prot_G01085, encoded by ATBla_1_4G12890.
- prot_pool -> prot_G01087 in the chloroplast. usage_prot_G01087, encoded by ATBla_1_4G11730.
- prot_pool -> prot_G01088 in the chloroplast. usage_prot_G01088, encoded by ATBla_1_4G15710.
- prot_pool -> prot_G01089 in the chloroplast. usage_prot_G01089, encoded by ATBla_1_4G18350.
- prot_pool -> prot_G01100 in the chloroplast. usage_prot_G01100, encoded by ATBla_1_4G45340.
- prot_pool -> prot_G01113 in the chloroplast. usage_prot_G01113, encoded by ATBla_1_4G31910.
- prot_pool -> prot_G01115 in the chloroplast. usage_prot_G01115, encoded by ATBla_1_4G10640.
- prot_pool -> prot_G01122 in the chloroplast. usage_prot_G01122, encoded by ATBla_1_4G45740.
- prot_pool -> prot_G01126 in the chloroplast. usage_prot_G01126, encoded by ATBla_1_4G46870.
- prot_pool -> prot_G01136 in the chloroplast. usage_prot_G01136, encoded by ATBla_1_4G43670.
- prot_pool -> prot_G01139 in the chloroplast. usage_prot_G01139, encoded by ATBla_1_4G31460.
- prot_pool -> prot_G01141 in the chloroplast. usage_prot_G01141, encoded by ATBla_1_4G22630.
- prot_pool -> prot_G01143 in the chloroplast. usage_prot_G01143, encoded by ATBla_1_4G37880.
- prot_pool -> prot_G01146 in the chloroplast. usage_prot_G01146, encoded by ATBla_1_4G39410.
- prot_pool -> prot_G01147 in the chloroplast. usage_prot_G01147, encoded by ATBla_1_4G40410.
- prot_pool -> prot_G01156 in the chloroplast. usage_prot_G01156, encoded by ATBla_1_4G13380.
- prot_pool -> prot_G01168 in the chloroplast. usage_prot_G01168, encoded by ATBla_1_4G28070.
- prot_pool -> prot_G01169 in the chloroplast. usage_prot_G01169, encoded by ATBla_1_4G13310.
- prot_pool -> prot_G01170 in the chloroplast. usage_prot_G01170, encoded by ATBla_1_4G20950.
- prot_pool -> prot_G01176 in the chloroplast. usage_prot_G01176, encoded by ATBla_1_4G38830.
- prot_pool -> prot_G01181 in the chloroplast. usage_prot_G01181, encoded by ATBla_1_4G26780.
- prot_pool -> prot_G01183 in the chloroplast. usage_prot_G01183, encoded by ATBla_1_4G42560.
- prot_pool -> prot_G01193 in the chloroplast. usage_prot_G01193, encoded by ATBla_1_4G41150.
- prot_pool -> prot_G01197 in the chloroplast. usage_prot_G01197, encoded by ATBla_1_4G28850.
- prot_pool -> prot_G01200 in the chloroplast. usage_prot_G01200, encoded by ATBla_1_4G14530.
- prot_pool -> prot_G01205 in the chloroplast. usage_prot_G01205, encoded by ATBla_1_5G35610.
- prot_pool -> prot_G01217 in the chloroplast. usage_prot_G01217, encoded by ATBla_1_5G26930.
- prot_pool -> prot_G01224 in the chloroplast. usage_prot_G01224, encoded by ATBla_1_5G60310.
- Adenosine 5-triphosphate + Sedoheptulose 7-phosphate + 0.0380797 prot_G01224 -> Adenosine 5-diphosphate + H+, proton + Sedoheptulose 1,7-bisphosphate in the chloroplast. ATP:Sedoheptulose 7-phosphate 1-phosphotransferase (EC 2.7.1.11), encoded by ATBla_1_5G60310.
- prot_pool -> prot_G01232 in the chloroplast. usage_prot_G01232, encoded by ATBla_1_5G21330.
- prot_pool -> prot_G01235 in the chloroplast. usage_prot_G01235, encoded by ATBla_1_5G12450.
- prot_pool -> prot_G01239 in the chloroplast. usage_prot_G01239, encoded by ATBla_1_5G61450.
- prot_pool -> prot_G01240 in the chloroplast. usage_prot_G01240, encoded by ATBla_1_5G24240.
- prot_pool -> prot_G01245 in the chloroplast. usage_prot_G01245, encoded by ATBla_1_5G31270.
- prot_pool -> prot_G01248 in the chloroplast. usage_prot_G01248, encoded by ATBla_1_5G62940.
- prot_pool -> prot_G01250 in the chloroplast. usage_prot_G01250, encoded by ATBla_1_5G65780.
- prot_pool -> prot_G01252 in the chloroplast. usage_prot_G01252, encoded by ATBla_1_5G60130.
- prot_pool -> prot_G01256 in the chloroplast. usage_prot_G01256, encoded by ATBla_1_5G29850.
- prot_pool -> prot_G01257 in the chloroplast. usage_prot_G01257, encoded by ATBla_1_5G20180.
- prot_pool -> prot_G01259 in the chloroplast. usage_prot_G01259, encoded by ATBla_1_5G25730.
- prot_pool -> prot_G01265 in the chloroplast. usage_prot_G01265, encoded by ATBla_1_5G10220.
- prot_pool -> prot_G01271 in the chloroplast. usage_prot_G01271, encoded by ATBla_1_5G29490.
- prot_pool -> prot_G01273 in the chloroplast. usage_prot_G01273, encoded by ATBla_1_5G18010.
- prot_pool -> prot_G01276 in the chloroplast. usage_prot_G01276, encoded by ATBla_1_5G51680.
- prot_pool -> prot_G01280 in the chloroplast. usage_prot_G01280, encoded by ATBla_1_5G50610.
- prot_pool -> prot_G01282 in the chloroplast. usage_prot_G01282, encoded by ATBla_1_5G52220.
- prot_pool -> prot_G01290 in the chloroplast. usage_prot_G01290, encoded by ATBla_1_5G36580.
- prot_pool -> prot_G01292 in the chloroplast. usage_prot_G01292, encoded by ATBla_1_5G14410.
- prot_pool -> prot_G01295 in the chloroplast. usage_prot_G01295, encoded by ATBla_1_5G18540.
- prot_pool -> prot_G01302 in the chloroplast. usage_prot_G01302, encoded by ATBla_1_5G14530.
- prot_pool -> prot_G01305 in the chloroplast. usage_prot_G01305, encoded by ATBla_1_5G29860.
- prot_pool -> prot_G01309 in the chloroplast. usage_prot_G01309, encoded by ATBla_1_5G57070.
- prot_pool -> prot_G01312 in the chloroplast. usage_prot_G01312, encoded by ATBla_1_5G64880.
- prot_pool -> prot_G01329 in the chloroplast. usage_prot_G01329, encoded by ATBla_1_5G13440.
- prot_pool -> prot_G01335 in the chloroplast. usage_prot_G01335, encoded by ATBla_1_5G35700.
- prot_pool -> prot_G01336 in the chloroplast. usage_prot_G01336, encoded by ATBla_1_5G65300.
- prot_pool -> prot_G01342 in the chloroplast. usage_prot_G01342, encoded by ATBla_1_5G22680.
- prot_pool -> prot_G01352 in the chloroplast. usage_prot_G01352, encoded by ATBla_1_5G37940.
- prot_pool -> prot_G01358 in the chloroplast. usage_prot_G01358, encoded by ATBla_1_5G24200.
- prot_pool -> prot_G01361 in the chloroplast. usage_prot_G01361, encoded by ATBla_1_5G62680.
- prot_pool -> prot_G01369 in the chloroplast. usage_prot_G01369, encoded by ATBla_1_5G21040.
- prot_pool -> prot_G01370 in the chloroplast. usage_prot_G01370, encoded by ATBla_1_5G42910.
- prot_pool -> prot_G01386 in the chloroplast. usage_prot_G01386, encoded by ATBla_1_5G13730.
- prot_pool -> prot_G01389 in the chloroplast. usage_prot_G01389, encoded by ATBla_1_5G21540.
- prot_pool -> prot_G01392 in the chloroplast. usage_prot_G01392, encoded by ATBla_1_5G24060.
- prot_pool -> prot_G01393 in the chloroplast. usage_prot_G01393, encoded by ATBla_1_5G26390.
- prot_pool -> prot_G01400 in the chloroplast. usage_prot_G01400, encoded by ATBla_1_5G21210.
- prot_pool -> prot_G01401 in the chloroplast. usage_prot_G01401, encoded by ATBla_1_5G49180.
- prot_pool -> prot_G01403 in the chloroplast. usage_prot_G01403, encoded by ATBla_1_5G24990.
- prot_pool -> prot_G01412 in the chloroplast. usage_prot_G01412, encoded by ATBla_1_5G51340.
- prot_pool -> prot_G01429 in the chloroplast. usage_prot_G01429, encoded by ATBla_1_5G31130.
- prot_pool -> prot_G01431 in the chloroplast. usage_prot_G01431, encoded by ATBla_1_5G52980.
- prot_pool -> prot_G01433 in the chloroplast. usage_prot_G01433, encoded by ATBla_1_5G28580.
- prot_pool -> prot_G01437 in the chloroplast. usage_prot_G01437, encoded by ATBla_1_5G53570.
- prot_pool -> prot_G01439 in the chloroplast. usage_prot_G01439, encoded by ATBla_1_5G55740.
- prot_pool -> prot_G01440 in the chloroplast. usage_prot_G01440, encoded by ATBla_1_5G61990.
- prot_pool -> prot_G01441 in the chloroplast. usage_prot_G01441, encoded by ATBla_1_5G65180.
- prot_pool -> prot_G01444 in the chloroplast. usage_prot_G01444, encoded by ATBla_1_5G47290.
- prot_pool -> prot_G01445 in the chloroplast. usage_prot_G01445, encoded by ATBla_1_5G45070.
- prot_pool -> prot_G01451 in the chloroplast. usage_prot_G01451, encoded by ATBla_1_5G45420.
- prot_pool -> prot_G01452 in the chloroplast. usage_prot_G01452, encoded by ATBla_1_5G18720.
- prot_pool -> prot_G01463 in the chloroplast. usage_prot_G01463, encoded by ATBla_1_5G14400.
- prot_pool -> prot_G01464 in the chloroplast. usage_prot_G01464, encoded by ATBla_1_5G19280.
- prot_pool -> prot_G01466 in the chloroplast. usage_prot_G01466, encoded by ATBla_1_5G23370.
- prot_pool -> prot_G01473 in the chloroplast. usage_prot_G01473, encoded by ATBla_1_5G41830.
- prot_pool -> prot_G01476 in the chloroplast. usage_prot_G01476, encoded by ATBla_1_5G57000.
- prot_pool -> prot_G01493 in the chloroplast. usage_prot_G01493, encoded by ATBla_1_5G17020.
- prot_pool -> prot_G01494 in the chloroplast. usage_prot_G01494, encoded by ATBla_1_5G36060.
- prot_pool -> prot_G01498 in the chloroplast. usage_prot_G01498, encoded by ATBla_1_5G37930.
- prot_pool -> prot_G01506 in the chloroplast. usage_prot_G01506, encoded by ATBla_1_5G35910.
- prot_pool -> prot_G01511 in the chloroplast. usage_prot_G01511, encoded by ATBla_1_5G13020.
- prot_pool -> prot_G01513 in the chloroplast. usage_prot_G01513, encoded by ATBla_1_5G63560.
- prot_pool -> prot_G01527 in the chloroplast. usage_prot_G01527, encoded by ATBla_1_5G24050.
- prot_pool -> prot_G01542 in the chloroplast. usage_prot_G01542, encoded by ATBla_1_5G17510.
- prot_pool -> prot_G01546 in the chloroplast. usage_prot_G01546, encoded by ATBla_1_5G62210.
- prot_pool -> prot_G01550 in the chloroplast. usage_prot_G01550, encoded by ATBla_1_5G21050.
- prot_pool -> prot_G01554 in the chloroplast. usage_prot_G01554, encoded by ATBla_1_5G42940.
- prot_pool -> prot_G01560 in the chloroplast. usage_prot_G01560, encoded by ATBla_1_5G64950.
- prot_pool -> prot_O03042 in the chloroplast. usage_prot_O03042, encoded by AtCg00490.
- prot_pool -> prot_O04921 in the chloroplast. usage_prot_O04921, encoded by At2g30390.
- prot_pool -> prot_O22229 in the chloroplast. usage_prot_O22229, encoded by At2g41680.
- prot_pool -> prot_O22682 in the chloroplast. usage_prot_O22682, encoded by At3g03630.
- prot_pool -> prot_O23141 in the chloroplast. usage_prot_O23141, encoded by At4g34710.
- prot_pool -> prot_O23247 in the chloroplast. usage_prot_O23247, encoded by At4g26300.
- prot_pool -> prot_O23324 in the chloroplast. usage_prot_O23324, encoded by At4g14680.
- prot_pool -> prot_O23553 in the chloroplast. usage_prot_O23553, encoded by At4g17090.
- prot_pool -> prot_O48593 in the chloroplast. usage_prot_O48593, encoded by At4g17300.
- prot_pool -> prot_O48741 in the chloroplast. usage_prot_O48741, encoded by At1g03630.
- prot_pool -> prot_O48782 in the chloroplast. usage_prot_O48782, encoded by At2g26670.
- prot_pool -> prot_O49196 in the chloroplast. usage_prot_O49196, encoded by At4g39940.
- prot_pool -> prot_O49203 in the chloroplast. usage_prot_O49203, encoded by At4g11010.
- prot_pool -> prot_O49675 in the chloroplast. usage_prot_O49675, encoded by At4g19170.
- 15-cis-Phytoene + 2 Plastoquinone-9 + 0.213795 prot_O49675 -> 9,9'-dicis-zeta-Carotene + 2 Plastoquinol-9 in the chloroplast. R07510 (EC 1.14.99.-), encoded by At4g19170. Imported from aragem model, gpr from Uniprot; Modified to account for stoichiometry; Mechanism unknown
- prot_pool -> prot_O64903 in the chloroplast. usage_prot_O64903, encoded by At5g63310.
- prot_pool -> prot_O65572 in the chloroplast. usage_prot_O65572, encoded by At3g63520.
- 15-cis-Phytoene + 2 Plastoquinone-9 + 0.625033 prot_O65572 -> 9,9'-dicis-zeta-Carotene + 2 Plastoquinol-9 in the chloroplast. R07510 (EC 1.14.99.-), encoded by At3g63520. Imported from aragem model, gpr from Uniprot; Modified to account for stoichiometry; Mechanism unknown
- prot_pool -> prot_O82392 in the chloroplast. usage_prot_O82392, encoded by At2g29630.
- prot_pool -> prot_P0DI07 in the chloroplast. usage_prot_P0DI07, encoded by At1g71920.
- prot_pool -> prot_P21218 in the chloroplast. usage_prot_P21218, encoded by At4g27440.
- prot_pool -> prot_P25853 in the chloroplast. usage_prot_P25853, encoded by At4g15210.
- prot_pool -> prot_P31166 in the chloroplast. usage_prot_P31166, encoded by At1g27450.
- prot_pool -> prot_P34802 in the chloroplast. usage_prot_P34802, encoded by At4g36810.
- prot_pool -> prot_P37271 in the chloroplast. usage_prot_P37271, encoded by At5g17230.
- 2 Geranylgeranyl_diphosphate + 248.688 prot_P37271 -> 2 Diphosphate, Pyrophosphate + all-trans-Phytoene in the chloroplast. geranylgeranyl-diphosphate:geranylgeranyl-diphosphate geranylgeranyltransferase (EC 2.5.1.32), encoded by At5g17230. Imported from aragem model, gpr from Uniprot
- prot_pool -> prot_P42043 in the chloroplast. usage_prot_P42043, encoded by At5g26030.
- prot_pool -> prot_P46248 in the chloroplast. usage_prot_P46248, encoded by At4g31990.
- prot_pool -> prot_P46416 in the chloroplast. usage_prot_P46416, encoded by At5g27380.
- prot_pool -> prot_P46644 in the chloroplast. usage_prot_P46644, encoded by At5g11520.
- prot_pool -> prot_P47999 in the chloroplast. usage_prot_P47999, encoded by At2g43750.
- prot_pool -> prot_P52422 in the chloroplast. usage_prot_P52422, encoded by At1g31220.
- prot_pool -> prot_P53780 in the chloroplast. usage_prot_P53780, encoded by At3g57050.
- prot_pool -> prot_P55217 in the chloroplast. usage_prot_P55217, encoded by At3g01120.
- prot_pool -> prot_P55230 in the chloroplast. usage_prot_P55230, encoded by At1g27680.
- prot_pool -> prot_P56761 in the chloroplast. usage_prot_P56761, encoded by AtCg00270.
- prot_pool -> prot_P56765 in the chloroplast. usage_prot_P56765, encoded by AtCg00500.
- prot_pool -> prot_P56766 in the chloroplast. usage_prot_P56766, encoded by AtCg00350.
- prot_pool -> prot_P56767 in the chloroplast. usage_prot_P56767, encoded by AtCg00340.
- prot_pool -> prot_P56768 in the chloroplast. usage_prot_P56768, encoded by AtCg00510.
- prot_pool -> prot_P56769 in the chloroplast. usage_prot_P56769, encoded by AtCg00630.
- prot_pool -> prot_P56777 in the chloroplast. usage_prot_P56777, encoded by AtCg00680.
- prot_pool -> prot_P56778 in the chloroplast. usage_prot_P56778, encoded by AtCg00280.
- prot_pool -> prot_P56779 in the chloroplast. usage_prot_P56779, encoded by AtCg00580.
- prot_pool -> prot_P56780 in the chloroplast. usage_prot_P56780, encoded by AtCg00710.
- prot_pool -> prot_P56781 in the chloroplast. usage_prot_P56781, encoded by AtCg00550.
- prot_pool -> prot_P56782 in the chloroplast. usage_prot_P56782, encoded by AtCg00070.
- prot_pool -> prot_P56790 in the chloroplast. usage_prot_P56790, encoded by AtCg00300.
- prot_pool -> prot_P60129 in the chloroplast. usage_prot_P60129, encoded by AtCg00560.
- prot_pool -> prot_P61839 in the chloroplast. usage_prot_P61839, encoded by AtCg00690.
- prot_pool -> prot_P62090 in the chloroplast. usage_prot_P62090, encoded by AtCg01060.
- prot_pool -> prot_P62095 in the chloroplast. usage_prot_P62095, encoded by AtCg00570.
- prot_pool -> prot_P62100 in the chloroplast. usage_prot_P62100, encoded by AtCg00080.
- prot_pool -> prot_P62109 in the chloroplast. usage_prot_P62109, encoded by AtCg00220.
- prot_pool -> prot_P62113 in the chloroplast. usage_prot_P62113, encoded by AtCg00700.
- prot_pool -> prot_P83755 in the chloroplast. usage_prot_P83755, encoded by AtCg00020.
- prot_pool -> prot_P93740 in the chloroplast. usage_prot_P93740, encoded by At2g42070.
- prot_pool -> prot_P93832 in the chloroplast. usage_prot_P93832, encoded by At1g80560.
- prot_pool -> prot_P93836 in the chloroplast. usage_prot_P93836, encoded by At1g06570.
- prot_pool -> prot_Q00917 in the chloroplast. usage_prot_Q00917, encoded by At5g49190.
- prot_pool -> prot_Q0WUA3 in the chloroplast. usage_prot_Q0WUA3, encoded by At1g60600.
- prot_pool -> prot_Q0WWW9 in the chloroplast. usage_prot_Q0WWW9, encoded by At5g59250.
- prot_pool -> prot_Q15KI9 in the chloroplast. usage_prot_Q15KI9, encoded by At1g68890/At1g68900.
- prot_pool -> prot_Q1ACB3 in the chloroplast. usage_prot_Q1ACB3, encoded by At3g11945.
- prot_pool -> prot_Q1H537 in the chloroplast. usage_prot_Q1H537, encoded by At5g18660.
- prot_pool -> prot_Q38802 in the chloroplast. usage_prot_Q38802, encoded by At4g02780.
- prot_pool -> prot_Q38814 in the chloroplast. usage_prot_Q38814, encoded by At5g54770.
- prot_pool -> prot_Q38932 in the chloroplast. usage_prot_Q38932, encoded by At5g57030.
- prot_pool -> prot_Q38933 in the chloroplast. usage_prot_Q38933, encoded by At3g10230.
- prot_pool -> prot_Q39101 in the chloroplast. usage_prot_Q39101, encoded by At5g01600.
- prot_pool -> prot_Q39249 in the chloroplast. usage_prot_Q39249, encoded by At1g08550.
- 2 Ascorbate + Violaxanthin + 0.0157742 prot_Q39249 -> 2 H2O, water + 2 Dehydroascorbate + Zeaxanthin in the chloroplast. violaxanthin:ascorbate oxidoreductase (EC 1.23.5.1), encoded by At1g08550. Imported from aragem model, gpr from Uniprot
- prot_pool -> prot_Q3ED65 in the chloroplast. usage_prot_Q3ED65, encoded by At1g23360.
- prot_pool -> prot_Q3KTM0 in the chloroplast. usage_prot_Q3KTM0, encoded by At5g49740.
- NADH + 2 Fe3+ + 1.73099 prot_Q3KTM0 -> H+, proton + 2 Fe2+ + NAD+ in the chloroplast. Fe2+:NAD+ oxidoreductase; (EC 1.16.1.7), encoded by At5g49740. Imported from aragem model, gpr from Uniprot
- prot_pool -> prot_Q42536 in the chloroplast. usage_prot_Q42536, encoded by At5g54190.
- prot_pool -> prot_Q42561 in the chloroplast. usage_prot_Q42561, encoded by At3g25110.
- prot_pool -> prot_Q42565 in the chloroplast. usage_prot_Q42565, encoded by At1g25220.
- prot_pool -> prot_Q42601 in the chloroplast. usage_prot_Q42601, encoded by At1g29900.
- prot_pool -> prot_Q43295 in the chloroplast. usage_prot_Q43295, encoded by At2g14750.
- prot_pool -> prot_Q43870 in the chloroplast. usage_prot_Q43870, encoded by At1g19920.
- prot_pool -> prot_Q56X52 in the chloroplast. usage_prot_Q56X52, encoded by At4g22260.
- prot_pool -> prot_Q56Y42 in the chloroplast. usage_prot_Q56Y42, encoded by At5g53580.
- prot_pool -> prot_Q5M731 in the chloroplast. usage_prot_Q5M731, encoded by At1g22940.
- prot_pool -> prot_Q66WT5 in the chloroplast. usage_prot_Q66WT5, encoded by At4g11910.
- prot_pool -> prot_Q6NPM8 in the chloroplast. usage_prot_Q6NPM8, encoded by At4g39120.
- prot_pool -> prot_Q76FS5 in the chloroplast. usage_prot_Q76FS5, encoded by At1g17050.
- prot_pool -> prot_Q7X9V3 in the chloroplast. usage_prot_Q7X9V3, encoded by At1g32070.
- prot_pool -> prot_Q7XA78 in the chloroplast. usage_prot_Q7XA78, encoded by At1g03055.
- prot_pool -> prot_Q7XJM2 in the chloroplast. usage_prot_Q7XJM2, encoded by At2g44990.
- prot_pool -> prot_Q84JF0 in the chloroplast. usage_prot_Q84JF0, encoded by At5g67520.
- prot_pool -> prot_Q84JF4 in the chloroplast. usage_prot_Q84JF4, encoded by At2g22910.
- prot_pool -> prot_Q84R11 in the chloroplast. usage_prot_Q84R11, encoded by At3g17470.
- prot_pool -> prot_Q84UV0 in the chloroplast. usage_prot_Q84UV0, encoded by At1g61680.
- prot_pool -> prot_Q8GUN2 in the chloroplast. usage_prot_Q8GUN2, encoded by At3g56490.
- prot_pool -> prot_Q8GXR9 in the chloroplast. usage_prot_Q8GXR9, encoded by At5g08740.
- prot_pool -> prot_Q8L493 in the chloroplast. usage_prot_Q8L493, encoded by At5g57850.
- prot_pool -> prot_Q8L762 in the chloroplast. usage_prot_Q8L762, encoded by At2g32290.
- prot_pool -> prot_Q8L785 in the chloroplast. usage_prot_Q8L785, encoded by At3g48110.
- prot_pool -> prot_Q8LAH8 in the chloroplast. usage_prot_Q8LAH8, encoded by At4g23900.
- prot_pool -> prot_Q8LDU4 in the chloroplast. usage_prot_Q8LDU4, encoded by At4g37000.
- prot_pool -> prot_Q8LE52 in the chloroplast. usage_prot_Q8LE52, encoded by At5g16710.
- prot_pool -> prot_Q8RUF8 in the chloroplast. usage_prot_Q8RUF8, encoded by At5g12040.
- prot_pool -> prot_Q8RWT8 in the chloroplast. usage_prot_Q8RWT8, encoded by At1g11870.
- prot_pool -> prot_Q8RX72 in the chloroplast. usage_prot_Q8RX72, encoded by At4g30910.
- prot_pool -> prot_Q8RXE9 in the chloroplast. usage_prot_Q8RXE9, encoded by At2g25840.
- prot_pool -> prot_Q8RXK8 in the chloroplast. usage_prot_Q8RXK8, encoded by At5g49030.
- prot_pool -> prot_Q8RYE9 in the chloroplast. usage_prot_Q8RYE9, encoded by At2g33255.
- prot_pool -> prot_Q8S948 in the chloroplast. usage_prot_Q8S948, encoded by At1g78510.
- prot_pool -> prot_Q8VWJ1 in the chloroplast. usage_prot_Q8VWJ1, encoded by At2g18950.
- prot_pool -> prot_Q8VY26 in the chloroplast. usage_prot_Q8VY26, encoded by At4g32810.
- prot_pool -> prot_Q8VY77 in the chloroplast. usage_prot_Q8VY77, encoded by At1g27695.
- prot_pool -> prot_Q8VYJ1 in the chloroplast. usage_prot_Q8VYJ1, encoded by At1g30520.
- prot_pool -> prot_Q8VYW2 in the chloroplast. usage_prot_Q8VYW2, encoded by At5g18670.
- prot_pool -> prot_Q8W033 in the chloroplast. usage_prot_Q8W033, encoded by At4g34240.
- prot_pool -> prot_Q8W593 in the chloroplast. usage_prot_Q8W593, encoded by At1g67280.
- prot_pool -> prot_Q93Z53 in the chloroplast. usage_prot_Q93Z53, encoded by At1g32440.
- prot_pool -> prot_Q944P7 in the chloroplast. usage_prot_Q944P7, encoded by At4g30920.
- prot_pool -> prot_Q94A82 in the chloroplast. usage_prot_Q94A82, encoded by At5g20070.
- prot_pool -> prot_Q94AF2 in the chloroplast. usage_prot_Q94AF2, encoded by At5g19150.
- prot_pool -> prot_Q94F00 in the chloroplast. usage_prot_Q94F00, encoded by At1g31190.
- prot_pool -> prot_Q94FY7 in the chloroplast. usage_prot_Q94FY7, encoded by At4g32770.
- prot_pool -> prot_Q94JM2 in the chloroplast. usage_prot_Q94JM2, encoded by At3g06200.
- prot_pool -> prot_Q9C524 in the chloroplast. usage_prot_Q9C524, encoded by At1g66430.
- prot_pool -> prot_Q9C5U8 in the chloroplast. usage_prot_Q9C5U8, encoded by At5g63890.
- prot_pool -> prot_Q9C666 in the chloroplast. usage_prot_Q9C666, encoded by At1g26220.
- prot_pool -> prot_Q9C9L4 in the chloroplast. usage_prot_Q9C9L4, encoded by At1g69720.
- prot_pool -> prot_Q9CA67 in the chloroplast. usage_prot_Q9CA67, encoded by At1g74470.
- prot_pool -> prot_Q9FE37 in the chloroplast. usage_prot_Q9FE37, encoded by At1g24909.
- prot_pool -> prot_Q9FFC7 in the chloroplast. usage_prot_Q9FFC7, encoded by At5g22800.
- prot_pool -> prot_Q9FJM5 in the chloroplast. usage_prot_Q9FJM5, encoded by At5g57890.
- prot_pool -> prot_Q9FK88 in the chloroplast. usage_prot_Q9FK88, encoded by At5g22510.
- prot_pool -> prot_Q9FKS0 in the chloroplast. usage_prot_Q9FKS0, encoded by At5g40870.
- prot_pool -> prot_Q9FLW9 in the chloroplast. usage_prot_Q9FLW9, encoded by At5g52920.
- prot_pool -> prot_Q9FMT1 in the chloroplast. usage_prot_Q9FMT1, encoded by At5g14200.
- prot_pool -> prot_Q9FN41 in the chloroplast. usage_prot_Q9FN41, encoded by At5g53850.
- prot_pool -> prot_Q9FXK1 in the chloroplast. usage_prot_Q9FXK1, encoded by At1g24807.
- prot_pool -> prot_Q9FYC2 in the chloroplast. usage_prot_Q9FYC2, encoded by At3g44880.
- prot_pool -> prot_Q9FYR6 in the chloroplast. usage_prot_Q9FYR6, encoded by At5g52520.
- prot_pool -> prot_Q9LHR4 in the chloroplast. usage_prot_Q9LHR4, encoded by At3g32040.
- prot_pool -> prot_Q9LI77 in the chloroplast. usage_prot_Q9LI77, encoded by At3g25660.
- prot_pool -> prot_Q9LIA0 in the chloroplast. usage_prot_Q9LIA0, encoded by At3g29430.
- prot_pool -> prot_Q9LIK0 in the chloroplast. usage_prot_Q9LIK0, encoded by At3g22960.
- prot_pool -> prot_Q9LIK9 in the chloroplast. usage_prot_Q9LIK9, encoded by At3g22890.
- prot_pool -> prot_Q9LJE2 in the chloroplast. usage_prot_Q9LJE2, encoded by At3g13490.
- prot_pool -> prot_Q9LK34 in the chloroplast. usage_prot_Q9LK34, encoded by At3g27190.
- prot_pool -> prot_Q9LMR3 in the chloroplast. usage_prot_Q9LMR3, encoded by At1g15710.
- prot_pool -> prot_Q9LQC0 in the chloroplast. usage_prot_Q9LQC0, encoded by At1g58300.
- prot_pool -> prot_Q9LRR0 in the chloroplast. usage_prot_Q9LRR0, encoded by At3g14510.
- prot_pool -> prot_Q9LSA9 in the chloroplast. usage_prot_Q9LSA9, encoded by At3g18680.
- prot_pool -> prot_Q9LTX3 in the chloroplast. usage_prot_Q9LTX3, encoded by At5g49970.
- prot_pool -> prot_Q9LUD9 in the chloroplast. usage_prot_Q9LUD9, encoded by At3g14550.
- prot_pool -> prot_Q9LUE1 in the chloroplast. usage_prot_Q9LUE1, encoded by At3g14530.
- prot_pool -> prot_Q9LV03 in the chloroplast. usage_prot_Q9LV03, encoded by At5g53460.
- prot_pool -> prot_Q9LVI9 in the chloroplast. usage_prot_Q9LVI9, encoded by At3g17810.
- prot_pool -> prot_Q9LVJ3 in the chloroplast. usage_prot_Q9LVJ3, encoded by At3g14050.
- prot_pool -> prot_Q9LY74 in the chloroplast. usage_prot_Q9LY74, encoded by At3g63410.
- prot_pool -> prot_Q9LYN2 in the chloroplast. usage_prot_Q9LYN2, encoded by At3g56090.
- prot_pool -> prot_Q9M2T9 in the chloroplast. usage_prot_Q9M2T9, encoded by At3g55400.
- prot_pool -> prot_Q9M336 in the chloroplast. usage_prot_Q9M336, encoded by At3g53900.
- prot_pool -> prot_Q9M591 in the chloroplast. usage_prot_Q9M591, encoded by At3g56940.
- prot_pool -> prot_Q9M876 in the chloroplast. usage_prot_Q9M876, encoded by At3g02660.
- prot_pool -> prot_Q9M903 in the chloroplast. usage_prot_Q9M903, encoded by At3g06960.
- prot_pool -> prot_Q9M9V6 in the chloroplast. usage_prot_Q9M9V6, encoded by At1g18870.
- prot_pool -> prot_Q9M9Y8 in the chloroplast. usage_prot_Q9M9Y8, encoded by At1g06820.
- prot_pool -> prot_Q9S756 in the chloroplast. usage_prot_Q9S756, encoded by At2g40300.
- prot_pool -> prot_Q9S795 in the chloroplast. usage_prot_Q9S795, encoded by At1g74920.
- prot_pool -> prot_Q9S7D8 in the chloroplast. usage_prot_Q9S7D8, encoded by At5g43780.
- prot_pool -> prot_Q9S7H8 in the chloroplast. usage_prot_Q9S7H8, encoded by At1g74710.
- prot_pool -> prot_Q9SA14 in the chloroplast. usage_prot_Q9SA14, encoded by At1g31180.
- prot_pool -> prot_Q9SAC0 in the chloroplast. usage_prot_Q9SAC0, encoded by At1g10830.
- prot_pool -> prot_Q9SAK2 in the chloroplast. usage_prot_Q9SAK2, encoded by At1g79460.
- prot_pool -> prot_Q9SCY0 in the chloroplast. usage_prot_Q9SCY0, encoded by At5g51820.
- prot_pool -> prot_Q9SD76 in the chloroplast. usage_prot_Q9SD76, encoded by At3g46970.
- prot_pool -> prot_Q9SI64 in the chloroplast. usage_prot_Q9SI64, encoded by At2g16500.
- prot_pool -> prot_Q9SIE1 in the chloroplast. usage_prot_Q9SIE1, encoded by At2g22250.
- prot_pool -> prot_Q9SJ89 in the chloroplast. usage_prot_Q9SJ89, encoded by At2g04700.
- prot_pool -> prot_Q9SLA8 in the chloroplast. usage_prot_Q9SLA8, encoded by At2g05990.
- prot_pool -> prot_Q9SNY3 in the chloroplast. usage_prot_Q9SNY3, encoded by At5g66280.
- prot_pool -> prot_Q9SR43 in the chloroplast. usage_prot_Q9SR43, encoded by At3g09150.
- prot_pool -> prot_Q9SRL5 in the chloroplast. usage_prot_Q9SRL5, encoded by At3g11050.
- prot_pool -> prot_Q9SV64 in the chloroplast. usage_prot_Q9SV64, encoded by At4g13050.
- prot_pool -> prot_Q9SV68 in the chloroplast. usage_prot_Q9SV68, encoded by At4g13010.
- prot_pool -> prot_Q9SYH1 in the chloroplast. usage_prot_Q9SYH1, encoded by At1g54130.
- prot_pool -> prot_Q9SZ54 in the chloroplast. usage_prot_Q9SZ54, encoded by At4g31870.
- prot_pool -> prot_Q9SZ63 in the chloroplast. usage_prot_Q9SZ63, encoded by At4g11980.
- prot_pool -> prot_Q9SZR0 in the chloroplast. usage_prot_Q9SZR0, encoded by At4g29890.
- prot_pool -> prot_Q9ZPF5 in the chloroplast. usage_prot_Q9ZPF5, encoded by At4g08870.
- prot_pool -> prot_Q9ZSK1 in the chloroplast. usage_prot_Q9ZSK1, encoded by At1g64970.
- prot_pool -> prot_Q9ZU77 in the chloroplast. usage_prot_Q9ZU77, encoded by At2g18620.
- prot_pool -> prot_Q9ZUC1 in the chloroplast. usage_prot_Q9ZUC1, encoded by At1g23740.
- prot_pool -> prot_Q9ZUR7 in the chloroplast. usage_prot_Q9ZUR7, encoded by At2g37500.
- prot_pool -> prot_standard in the chloroplast. usage_prot_standard, encoded by std.
- L-Valine + (S)-3-Methyl-2-oxopentanoic acid + 0.44804 prot_standard -> H+, proton + L-Isoleucine + 3-Methyl-2-oxobutanoate in the chloroplast. valine:(S)-3-methyl-2-oxopentanoate aminotransferase (EC 2.6.1.32), no gene assigned. Evidence and GPR from Uniprot or BRENDA
- FADH2 + NAD+ + 0.44804 prot_standard -> NADH + FAD; Flavin adenine dinucleotide + H+, proton in the chloroplast. FADH2:NAD+ oxidoreductase (EC 1.5.1.36, 1.5.1.37, 1.5.1.45), no gene assigned. Added for modeling purpose. Some way of activating FAD must be present